One subsystem of SRR9220076.asm1 (Gibbons-Lab/2021_microbiome_course_data), a genome-scale metabolic model of an organism or community that the file does not name: 15 reactions and 14 genes.
The model file names no subsystems; reactions are grouped by the subsystem or pathway that their identifiers have in BiGG, VMH, KEGG or MetaCyc, so a group may be only a fragment of its pathway.

- ATP + Alpha-D-Ribose 5-phosphate <-> AMP + H+ + 5-Phospho-alpha-D-ribose 1-diphosphate in the cytosol. Phosphoribosylpyrophosphate synthetase (EC 2.7.6.1), encoded by k141_268_9 or k141_26_15.
- ATP + 5-Phospho-alpha-D-ribose 1-diphosphate -> Diphosphate + 1-(5-Phosphoribosyl)-ATP in the cytosol. ATP phosphoribosyltransferase (EC 2.4.2.17), encoded by k141_141_18.
- H2O + 1-(5-Phosphoribosyl)-ATP -> H+ + Diphosphate + 1-(5-Phosphoribosyl)-AMP in the cytosol. Phosphoribosyl-ATP pyrophosphatase (EC 3.6.1.31), encoded by k141_141_19 or k141_141_25 or k141_247_3.
- H2O + 1-(5-Phosphoribosyl)-AMP -> 1-(5-Phosphoribosyl)-5-[(5-phosphoribosylamino)methylideneamino]imidazole-4-carboxamide in the cytosol. Phosphoribosyl-AMP cyclohydrolase (EC 3.5.4.19), encoded by k141_141_19 or k141_141_25.
- 1-(5-Phosphoribosyl)-5-[(5-phosphoribosylamino)methylideneamino]imidazole-4-carboxamide <-> 5-[(5-phospho-1-deoxyribulos-1-ylamino)methylideneamino]-1-(5-phosphoribosyl)imidazole-4-carboxamide in the cytosol. 1-(5-phosphoribosyl)-5-[(5-phosphoribosylamino)methylideneamino)imidazole-4-carboxamide isomerase (EC 5.3.1.16), encoded by k141_141_23.
- L-Glutamine + 5-[(5-phospho-1-deoxyribulos-1-ylamino)methylideneamino]-1-(5-phosphoribosyl)imidazole-4-carboxamide -> 5-Amino-1-(5-Phospho-D-ribosyl)imidazole-4-carboxamide + D-erythro-1-(Imidazol-4-yl)glycerol 3-phosphate + L-Glutamate + H+ in the cytosol. Imidazole-glycerol-3-phosphate synthase (EC 2.4.2.-, 4.1.3.-), encoded by k141_141_22 or k141_141_24 or (k141_141_22 and k141_141_24).
- D-erythro-1-(Imidazol-4-yl)glycerol 3-phosphate -> H2O + 3-(Imidazol-4-yl)-2-oxopropyl phosphate in the cytosol. Imidazoleglycerol-phosphate dehydratase (EC 4.2.1.19), encoded by k141_141_21.
- L-Glutamate + 3-(Imidazol-4-yl)-2-oxopropyl phosphate -> 2-Oxoglutarate + L-Histidinol phosphate in the cytosol. Histidinol-phosphate transaminase (EC 2.6.1.9), encoded by k141_141_20 or k141_151_20 or k141_33_14.
- H2O + L-Histidinol phosphate -> L-Histidinol + Phosphate in the cytosol. Histidinol-phosphatase (EC 3.1.3.15), encoded by k141_141_21 or k141_209_34.
- H2O + L-Histidinol + 2 Nicotinamide adenine dinucleotide -> 3 H+ + L-Histidine + 2 Nicotinamide adenine dinucleotide - reduced in the cytosol. Histidinol dehydrogenase, cytosol (EC 1.1.1.23), encoded by k141_141_19.
- L-Histidine -> Ammonium + Urocanate in the cytosol. Histidase r (EC 4.3.1.3), no gene assigned.
- H2O + Urocanate -> 4-Imidazolone-5-propanoate in the cytosol. Urocanase (EC 4.2.1.49), no gene assigned.
- H2O + L-Histidinol + 2 Nicotinamide adenine dinucleotide -> 3 H+ + L-Histidine + 2 Nicotinamide adenine dinucleotide - reduced in the cytosol. Histidinol dehydrogenase (EC 1.1.1.23), encoded by k141_141_19.
- L-Histidinol + Nicotinamide adenine dinucleotide <-> H+ + L-histidinal + Nicotinamide adenine dinucleotide - reduced in the cytosol. Histidinol dehydrogenase step (Histidinal forming), encoded by k141_141_19.
- H2O + L-histidinal + Nicotinamide adenine dinucleotide -> 2 H+ + L-Histidine + Nicotinamide adenine dinucleotide - reduced in the cytosol. Histidinol dehydrogenase (histidine forming), encoded by k141_141_19.

Genes: k141_141_18, k141_141_19, k141_141_21, k141_209_34, k141_141_20, k141_151_20, k141_33_14, k141_141_22, k141_141_24, k141_141_25, k141_247_3, k141_141_23, k141_268_9, k141_26_15

Subsystem: Histidine metabolism